Biosynthesis of nucleotide sugars - Pseudomonas citronellolis
KEGG pathway pcq01250
Organism: Pseudomonas citronellolis (Prokaryotes > Bacteria > other Gammaproteobacteria > Pseudomonas)
Projected from a reference pathway through KEGG orthologs, so not all of it need apply to this organism.
Class: Pathway map

UDP-MurNAc biosynthesis, Fru-6P => UDP-MurNAc (module M00995, complete in this genome)
Step 1: D-Fructose 6-phosphate => D-Glucosamine 6-phosphate. L-Glutamine + D-Fructose 6-phosphate <=> L-Glutamate + D-Glucosamine 6-phosphate (R00768, EC 2.6.1.16). Catalysed by glutamine---fructose-6-phosphate transaminase (isomerizing): glmS (PcP3B5_00880).
Step 2: D-Glucosamine 6-phosphate => alpha-D-Glucosamine 1-phosphate. alpha-D-Glucosamine 1-phosphate <=> D-Glucosamine 6-phosphate (R02060, EC 5.4.2.10). Catalysed by phosphoglucosamine mutase: glmM (PcP3B5_54240).
Step 3: alpha-D-Glucosamine 1-phosphate => N-Acetyl-alpha-D-glucosamine 1-phosphate. Acetyl-CoA + alpha-D-Glucosamine 1-phosphate <=> CoA + N-Acetyl-alpha-D-glucosamine 1-phosphate (R05332, EC 2.3.1.157). Catalysed by bifunctional UDP-N-acetylglucosamine pyrophosphorylase / glucosamine-1-phosphate N-acetyltransferase: glmU (PcP3B5_62150).
Step 4: N-Acetyl-alpha-D-glucosamine 1-phosphate => UDP-N-acetyl-alpha-D-glucosamine. UTP + N-Acetyl-alpha-D-glucosamine 1-phosphate <=> Diphosphate + UDP-N-acetyl-alpha-D-glucosamine (R00416, EC 2.7.7.23). Catalysed by bifunctional UDP-N-acetylglucosamine pyrophosphorylase / glucosamine-1-phosphate N-acetyltransferase: glmU.
Step 5: UDP-N-acetyl-alpha-D-glucosamine => UDP-N-acetyl-3-(1-carboxyvinyl)-D-glucosamine. Phosphoenolpyruvate + UDP-N-acetyl-alpha-D-glucosamine <=> UDP-N-acetyl-3-(1-carboxyvinyl)-D-glucosamine + Orthophosphate (R00660, EC 2.5.1.7). Catalysed by UDP-N-acetylglucosamine 1-carboxyvinyltransferase: murA (PcP3B5_11790).
Step 6: UDP-N-acetyl-3-(1-carboxyvinyl)-D-glucosamine => UDP-N-acetylmuramate. UDP-N-acetylmuramate + NAD+ <=> UDP-N-acetyl-3-(1-carboxyvinyl)-D-glucosamine + NADH + H+ (R03191, EC 1.3.1.98). Catalysed by UDP-N-acetylmuramate dehydrogenase: murB (PcP3B5_19540). Alternatively: UDP-N-acetylmuramate + NADP+ <=> UDP-N-acetyl-3-(1-carboxyvinyl)-D-glucosamine + NADPH + H+ (R03192, EC 1.3.1.98). Catalysed by UDP-N-acetylmuramate dehydrogenase: murB.

ADP-LDmanHep biosynthesis, sedoheptulose-7P => ADP-LDmanHep (module M00064, complete in this genome)
Step 1: Sedoheptulose 7-phosphate <=> D-glycero-beta-D-manno-Heptose 7-phosphate (R05645, EC 5.3.1.28). Catalysed by D-sedoheptulose 7-phosphate isomerase: gmhA (PcP3B5_12060).
Step 2: D-glycero-beta-D-manno-Heptose 7-phosphate => D-glycero-beta-D-manno-Heptose 1,7-bisphosphate. ATP + D-glycero-beta-D-manno-Heptose 7-phosphate <=> ADP + D-glycero-beta-D-manno-Heptose 1,7-bisphosphate (R05646, EC 2.7.1.167). Catalysed by D-beta-D-heptose 7-phosphate kinase / D-beta-D-heptose 1-phosphate adenosyltransferase: hldE (PcP3B5_57490).
Step 3: D-glycero-beta-D-manno-Heptose 1,7-bisphosphate => D-glycero-beta-D-manno-Heptose 1-phosphate. D-glycero-beta-D-manno-Heptose 1,7-bisphosphate + H2O <=> D-glycero-beta-D-manno-Heptose 1-phosphate + Orthophosphate (R05647, EC 3.1.3.82). Catalysed by D-glycero-D-manno-heptose 1,7-bisphosphate phosphatase: PcP3B5_00090.
Step 4: D-glycero-beta-D-manno-Heptose 1-phosphate => ADP-D-glycero-beta-D-manno-heptose. ATP + D-glycero-beta-D-manno-Heptose 1-phosphate <=> Diphosphate + ADP-D-glycero-beta-D-manno-heptose (R05644, EC 2.7.7.70). Catalysed by D-beta-D-heptose 7-phosphate kinase / D-beta-D-heptose 1-phosphate adenosyltransferase: hldE.
Step 5: ADP-D-glycero-beta-D-manno-heptose <=> ADP-L-glycero-beta-D-manno-heptose (R05176, EC 5.1.3.20). Catalysed by ADP-L-glycero-D-manno-heptose 6-epimerase: hldD (PcP3B5_45100).

CMP-KDO biosynthesis, ribulose-5P => CMP-KDO (module M00063, complete in this genome)
Step 1: D-Ribulose 5-phosphate => D-Arabinose 5-phosphate. D-Arabinose 5-phosphate <=> D-Ribulose 5-phosphate (R01530, EC 5.3.1.13). Catalysed by arabinose-5-phosphate isomerase: kdsD (PcP3B5_11720).
Step 2: D-Arabinose 5-phosphate => 3-Deoxy-D-manno-octulosonate 8-phosphate. 3-Deoxy-D-manno-octulosonate 8-phosphate + Orthophosphate <=> Phosphoenolpyruvate + D-Arabinose 5-phosphate + H2O (R03254, EC 2.5.1.55). Catalysed by 2-dehydro-3-deoxyphosphooctonate aldolase (KDO 8-P synthase): kdsA (PcP3B5_47530).
Step 3: 3-Deoxy-D-manno-octulosonate 8-phosphate => 3-Deoxy-D-manno-octulosonate. 3-Deoxy-D-manno-octulosonate 8-phosphate + H2O <=> 3-Deoxy-D-manno-octulosonate + Orthophosphate (R03350, EC 3.1.3.45). Catalysed by 3-deoxy-D-manno-octulosonate 8-phosphate phosphatase (KDO 8-P phosphatase): kdsC (PcP3B5_11710).
Step 4: 3-Deoxy-D-manno-octulosonate => CMP-3-deoxy-D-manno-octulosonate. CTP + 3-Deoxy-D-manno-octulosonate <=> Diphosphate + CMP-3-deoxy-D-manno-octulosonate (R03351, EC 2.7.7.38). Catalysed by 3-deoxy-manno-octulosonate cytidylyltransferase (CMP-KDO synthetase): kdsB (PcP3B5_19520).

Und-P-alpha-L-Ara4N biosynthesis, UDP-Glc => UDP-L-Ara4FN => Und-P-alpha-L-Ara4N (module M00761, complete in this genome)
Step 1: UDP-glucose => UDP-glucuronate. UDP-glucose + H2O + 2 NAD+ <=> UDP-glucuronate + 2 NADH + 2 H+ (R00286, EC 1.1.1.22). Catalysed by UDPglucose 6-dehydrogenase: ywqF (PcP3B5_10920).
Step 2: UDP-glucuronate => UDP-L-Ara4O. UDP-glucuronate + NAD+ <=> UDP-L-Ara4O + CO2 + NADH + H+ (R07658, EC 1.1.1.305). Catalysed by UDP-4-amino-4-deoxy-L-arabinose formyltransferase / UDP-glucuronic acid dehydrogenase (UDP-4-keto-hexauronic acid decarboxylating): arnA (PcP3B5_10970).
Step 3: UDP-L-Ara4O => UDP-L-Ara4N. UDP-L-Ara4O + L-Glutamate <=> UDP-L-Ara4N + 2-Oxoglutarate (R07659, EC 2.6.1.87). Catalysed by UDP-4-amino-4-deoxy-L-arabinose-oxoglutarate aminotransferase: arnB (PcP3B5_10990).
Step 4: UDP-L-Ara4N => UDP-L-Ara4FN. 10-Formyltetrahydrofolate + UDP-L-Ara4N <=> Tetrahydrofolate + UDP-L-Ara4FN (R07660, EC 2.1.2.13). Catalysed by UDP-4-amino-4-deoxy-L-arabinose formyltransferase / UDP-glucuronic acid dehydrogenase (UDP-4-keto-hexauronic acid decarboxylating): arnA.
Step 5: UDP-L-Ara4FN => Undecaprenyl phosphate alpha-L-Ara4FN. UDP-L-Ara4FN + di-trans,poly-cis-Undecaprenyl phosphate <=> Undecaprenyl phosphate alpha-L-Ara4FN + UDP (R07661, EC 2.4.2.53). Catalysed by undecaprenyl-phosphate 4-deoxy-4-formamido-L-arabinose transferase: arnC (PcP3B5_10980).
Step 6: Undecaprenyl phosphate alpha-L-Ara4FN => Undecaprenyl phosphate alpha-L-Ara4N. Undecaprenyl phosphate alpha-L-Ara4FN + H2O <=> Undecaprenyl phosphate alpha-L-Ara4N + Formate (R07662, EC 3.5.1.-). Catalysed by undecaprenyl phosphate-alpha-L-ara4FN deformylase: arnD (PcP3B5_10960).

dTDP-L-Rha biosynthesis, Glc-1P => dTDP-L-Rha (module M00793, complete in this genome)
Step 1: D-Glucose 1-phosphate => dTDP-glucose. dTTP + D-Glucose 1-phosphate <=> Diphosphate + dTDP-glucose (R02328, EC 2.7.7.24). Catalysed by glucose-1-phosphate thymidylyltransferase: rmlA1 (PcP3B5_59100).
Step 2: dTDP-glucose => dTDP-4-oxo-6-deoxy-D-glucose. dTDP-glucose <=> dTDP-4-oxo-6-deoxy-D-glucose + H2O (R06513, EC 4.2.1.46). Catalysed by dTDP-glucose 4,6-dehydratase: rfbB (PcP3B5_59080).
Step 3: dTDP-4-oxo-6-deoxy-D-glucose <=> dTDP-4-dehydro-beta-L-rhamnose (R06514, EC 5.1.3.13). Catalysed by dTDP-4-dehydrorhamnose 3,5-epimerase: rmlC (PcP3B5_59110).
Step 4: dTDP-4-dehydro-beta-L-rhamnose => dTDP-L-rhamnose. dTDP-L-rhamnose + NADP+ <=> dTDP-4-dehydro-beta-L-rhamnose + NADPH + H+ (R02777, EC 1.1.1.133). Catalysed by dTDP-4-dehydrorhamnose reductase: rmlD (PcP3B5_08410), rfbD (PcP3B5_59090).

UDP-MurNAc biosynthesis, anhMurNAc => UDP-MurNAc (module M00996, complete in this genome)
Step 1: 1,6-Anhydro-N-acetyl-beta-muramate => N-Acetylmuramic acid 6-phosphate. ATP + 1,6-Anhydro-N-acetyl-beta-muramate + H2O <=> ADP + N-Acetylmuramic acid 6-phosphate (R12755, EC 2.7.1.170). Catalysed by anhydro-N-acetylmuramic acid kinase: anmK (PcP3B5_07260).
Step 2: N-Acetylmuramic acid 6-phosphate => N-Acetylmuramate. N-Acetylmuramic acid 6-phosphate + H2O <=> N-Acetylmuramate + Orthophosphate (R11785, EC 3.1.3.105). Catalysed by N-acetyl-D-muramate 6-phosphate phosphatase: cbbZC_1 (PcP3B5_16760).
Step 3: N-Acetylmuramate => N-Acetylmuramic acid alpha-1-phosphate. N-Acetylmuramate + ATP <=> N-Acetylmuramic acid alpha-1-phosphate + ADP (R11024, EC 2.7.1.221). Catalysed by N-acetylmuramate 1-kinase: PcP3B5_06760.
Step 4: N-Acetylmuramic acid alpha-1-phosphate => UDP-N-acetylmuramate. N-Acetylmuramic acid alpha-1-phosphate + UTP <=> UDP-N-acetylmuramate + Diphosphate (R11025, EC 2.7.7.99). Catalysed by N-acetyl-alpha-D-muramate 1-phosphate uridylyltransferase: hddC (PcP3B5_06770).

UDP-Glc biosynthesis, Glc => UDP-Glc (module M00549, complete in this genome)
Step 1: alpha-D-Glucose => alpha-D-Glucose 6-phosphate. ATP + alpha-D-Glucose <=> ADP + alpha-D-Glucose 6-phosphate (R01786, EC 2.7.1.2). Catalysed by glucokinase: glk (PcP3B5_16580).
Step 2: alpha-D-Glucose 6-phosphate => D-Glucose 1-phosphate. D-Glucose 1-phosphate <=> alpha-D-Glucose 6-phosphate (R00959, EC 5.4.2.2). Catalysed by phosphomannomutase / phosphoglucomutase: algC (PcP3B5_60560).
Step 3: D-Glucose 1-phosphate => UDP-glucose. UTP + D-Glucose 1-phosphate <=> Diphosphate + UDP-glucose (R00289, EC 2.7.7.9). Catalysed by UTP--glucose-1-phosphate uridylyltransferase: gtaB (PcP3B5_27850).

UDP-QuiNAc biosynthesis, UDP-GlcNAc => UDP-QuiNAc (module M01009, complete in this genome)
Step 1: UDP-N-acetyl-alpha-D-glucosamine => UDP-2-acetamido-4-dehydro-2,6-dideoxyglucose. UDP-N-acetyl-alpha-D-glucosamine <=> UDP-2-acetamido-4-dehydro-2,6-dideoxyglucose + H2O (R10266, EC 4.2.1.135). Catalysed by UDP-N-acetylglucosamine 4,6-dehydratase: pglF (PcP3B5_17460).
Step 2: UDP-2-acetamido-4-dehydro-2,6-dideoxyglucose => UDP-2-acetamido-2,6-dideoxy-alpha-D-glucose. UDP-2-acetamido-4-dehydro-2,6-dideoxyglucose + NADPH + H+ <=> UDP-2-acetamido-2,6-dideoxy-alpha-D-glucose + NADP+ (R12556, EC 1.1.1.426). Catalysed by UDP-N-acetyl-alpha-D-quinovosamine dehydrogenase: PcP3B5_17440. Alternatively: UDP-2-acetamido-4-dehydro-2,6-dideoxyglucose + NADH + H+ <=> UDP-2-acetamido-2,6-dideoxy-alpha-D-glucose + NAD+ (R12760, EC 1.1.1.426). Catalysed by UDP-N-acetyl-alpha-D-quinovosamine dehydrogenase: PcP3B5_17440.

GDP-Man biosynthesis, Fru-6P => GDP-Man (module M01000, complete in this genome)
Step 1: D-Fructose 6-phosphate <=> D-Mannose 6-phosphate. D-Mannose 6-phosphate <=> D-Fructose 6-phosphate (R00772, EC 5.3.1.8). Catalysed by mannose-1-phosphate guanylyltransferase / mannose-6-phosphate isomerase: algA_1 (PcP3B5_01720), algA_2 (PcP3B5_50790).
Step 2: D-Mannose 6-phosphate <=> D-Mannose 1-phosphate (R01818, EC 5.4.2.8). Catalysed by phosphomannomutase / phosphoglucomutase: algC.
Step 3: D-Mannose 1-phosphate => GDP-mannose. GTP + D-Mannose 1-phosphate <=> Diphosphate + GDP-mannose (R00885, EC 2.7.7.13). Catalysed by mannose-1-phosphate guanylyltransferase / mannose-6-phosphate isomerase: algA_1, algA_2.

GDP-D-Rha biosynthesis, GDP-Man => GDP-D-Rha (module M01018, complete in this genome)
Step 1: GDP-mannose => GDP-4-dehydro-6-deoxy-D-mannose. GDP-mannose <=> GDP-4-dehydro-6-deoxy-D-mannose + H2O (R00888, EC 4.2.1.47). Catalysed by GDPmannose 4,6-dehydratase: gmd (PcP3B5_01730).
Step 2: GDP-4-dehydro-6-deoxy-D-mannose => GDP-6-deoxy-D-mannose. GDP-6-deoxy-D-mannose + NAD+ <=> GDP-4-dehydro-6-deoxy-D-mannose + NADH + H+ (R03397, EC 1.1.1.281). Catalysed by GDP-4-dehydro-6-deoxy-D-mannose reductase: rmd (PcP3B5_01740). Alternatively: GDP-6-deoxy-D-mannose + NADP+ <=> GDP-4-dehydro-6-deoxy-D-mannose + NADPH + H+ (R03399, EC 1.1.1.281). Catalysed by GDP-4-dehydro-6-deoxy-D-mannose reductase: rmd.

GDP-DDmanHep biosynthesis, sedoheptulose-7P => GDP-DDmanHep (module M01028, partly present)
Step 1: Sedoheptulose 7-phosphate <=> D-glycero-alpha-D-manno-Heptose 7-phosphate (R09769, EC 5.3.1.28). Catalysed by D-sedoheptulose 7-phosphate isomerase: gmhA.
Step 2: D-glycero-alpha-D-manno-Heptose 7-phosphate => D-glycero-alpha-D-manno-Heptose 1,7-bisphosphate. Reaction R09770. No gene is listed for this step.
Step 3: D-glycero-alpha-D-manno-Heptose 1,7-bisphosphate => D-glycero-alpha-D-manno-Heptose 1-phosphate. D-glycero-alpha-D-manno-Heptose 1,7-bisphosphate + H2O <=> D-glycero-alpha-D-manno-Heptose 1-phosphate + Orthophosphate (R09771, EC 3.1.3.83). Catalysed by D-glycero-D-manno-heptose 1,7-bisphosphate phosphatase: PcP3B5_00090.
Step 4: D-glycero-alpha-D-manno-Heptose 1-phosphate => GDP-D-glycero-alpha-D-manno-heptose. Reaction R09772. No gene is listed for this step.

Further reactions
CDP-4-dehydro-6-deoxy-D-glucose => CDP-4-dehydro-3,6-dideoxy-D-glucose. CDP-4-dehydro-3,6-dideoxy-D-glucose + NAD+ + H2O <=> CDP-4-dehydro-6-deoxy-D-glucose + NADH + H+ (R03391, EC 1.17.1.1). Catalysed by CDP-4-dehydro-6-deoxyglucose reductase, E3: ascD (PcP3B5_04450).
CDP-4-dehydro-6-deoxy-D-glucose => CDP-4-dehydro-3,6-dideoxy-D-glucose. CDP-4-dehydro-3,6-dideoxy-D-glucose + NADP+ + H2O <=> CDP-4-dehydro-6-deoxy-D-glucose + NADPH + H+ (R03392, EC 1.17.1.1). Catalysed by CDP-4-dehydro-6-deoxyglucose reductase, E3: ascD.
UDP-glucose <=> UDP-alpha-D-galactose (R00291, EC 5.1.3.2). Catalysed by UDP-glucose 4-epimerase: PcP3B5_08420, galE_2 (PcP3B5_48020), tld (PcP3B5_62010).
GDP-mannose => GDP-D-mannuronate. GDP-mannose + H2O + 2 NAD+ <=> GDP-D-mannuronate + 2 NADH + 2 H+ (R00880, EC 1.1.1.132). Catalysed by GDP-mannose 6-dehydrogenase: algD (PcP3B5_50680).
alpha-D-Glucose 6-phosphate <=> D-Fructose 6-phosphate (R13199, EC 5.3.1.9). Catalysed by glucose-6-phosphate isomerase: pgi (PcP3B5_54020).
N-Acetyl-D-glucosamine => N-Acetyl-alpha-D-glucosamine 1-phosphate. N-Acetyl-D-glucosamine + ATP <=> N-Acetyl-alpha-D-glucosamine 1-phosphate + ADP (R08968, EC 2.7.1.162, 2.7.1.-). Catalysed by N-acetylmuramate 1-kinase: PcP3B5_06760.

Modules complete in this genome
CMP-KDO biosynthesis, ribulose-5P => CMP-KDO (M00063)
ADP-LDmanHep biosynthesis, sedoheptulose-7P => ADP-LDmanHep (M00064)
UDP-Glc biosynthesis, Glc => UDP-Glc (M00549)
Und-P-alpha-L-Ara4N biosynthesis, UDP-Glc => UDP-L-Ara4FN => Und-P-alpha-L-Ara4N (M00761)
dTDP-L-Rha biosynthesis, Glc-1P => dTDP-L-Rha (M00793)
UDP-GlcNAc biosynthesis, prokaryotes, Fru-6P => UDP-GlcNAc (M00909)
UDP-MurNAc biosynthesis, Fru-6P => UDP-MurNAc (M00995)
UDP-QuiNAc biosynthesis, UDP-GlcNAc => UDP-QuiNAc (M01009)
UDP-MurNAc biosynthesis, anhMurNAc => UDP-MurNAc (M00996)
GDP-Man biosynthesis, Fru-6P => GDP-Man (M01000)
GDP-D-Rha biosynthesis, GDP-Man => GDP-D-Rha (M01018)
